# Xylene degradation - Novosphingobium sp. EMRT-2
KEGG pathway nor00622
Organism: Novosphingobium sp. EMRT-2 (Prokaryotes > Bacteria > Alphaproteobacteria > Novosphingobium)
Genes are placed on KEGG's reference pathway by orthology. The organism may not use every step.
Class: Metabolism > Xenobiotics biodegradation and metabolism

## Xylene degradation, xylene => methylbenzoate (module M00537, partly present)
1) p-Xylene => 4-Methylbenzyl alcohol. Reaction R05288. No gene is listed for this step.
2) 4-Methylbenzyl alcohol => p-Tolualdehyde. 4-Methylbenzyl alcohol + NAD+ <=> p-Tolualdehyde + NADH + H+ (R05282, EC 1.1.1.90). Catalysed by aryl-alcohol dehydrogenase: FA702_04190, FA702_00950.
3) p-Tolualdehyde => Toluate. p-Tolualdehyde + NADP+ + H2O <=> Toluate + NADPH + H+ (R05289, EC 1.2.1.28). Catalysed by benzaldehyde dehydrogenase (NAD): FA702_13685.
4) New starting compound: o-Xylene => 2-Methylbenzyl alcohol. Reaction R05442. No gene is listed for this step.
5) 2-Methylbenzyl alcohol => 2-Methylbenzaldehyde. 2-Methylbenzyl alcohol + NAD+ <=> 2-Methylbenzaldehyde + NADH + H+ (R05348, EC 1.1.1.90). Catalysed by aryl-alcohol dehydrogenase: FA702_04190, FA702_00950.
6) 2-Methylbenzaldehyde => o-Toluate. 2-Methylbenzaldehyde + NADP+ + H2O <=> o-Toluate + NADPH + H+ (R05663, EC 1.2.1.28). Catalysed by benzaldehyde dehydrogenase (NAD): FA702_13685.
7) New starting compound: m-Xylene => 3-Methylbenzyl alcohol. Reaction R05443. No gene is listed for this step.
8) 3-Methylbenzyl alcohol => 3-Methylbenzaldehyde. 3-Methylbenzyl alcohol + NAD+ <=> 3-Methylbenzaldehyde + NADH + H+ (R05347, EC 1.1.1.90). Catalysed by aryl-alcohol dehydrogenase: FA702_04190, FA702_00950.
9) 3-Methylbenzaldehyde => m-Methylbenzoate. 3-Methylbenzaldehyde + NADP+ + H2O <=> m-Methylbenzoate + NADPH + H+ (R05664, EC 1.2.1.28). Catalysed by benzaldehyde dehydrogenase (NAD): FA702_13685.

## Further reactions
* p-Cumate => cis-2,3-Dihydroxy-2,3-dihydro-p-cumate. p-Cumate + Oxygen + NADH + H+ <=> cis-2,3-Dihydroxy-2,3-dihydro-p-cumate + NAD+ (R05247, EC 1.14.12.25). Catalysed by p-cumate 2,3-dioxygenase ferredoxin component: FA702_19655.
* Toluate => cis-1,2-Dihydroxy-4-methylcyclohexa-3,5-diene-1-carboxylate. Toluate + Oxygen + NADH + H+ <=> cis-1,2-Dihydroxy-4-methylcyclohexa-3,5-diene-1-carboxylate + NAD+ (R05290, EC 1.14.12.-). Catalysed by benzoate/toluate 1,2-dioxygenase subunit alpha: FA702_19330; benzoate/toluate 1,2-dioxygenase subunit beta: FA702_19335.
* o-Toluate => 1,2-Dihydroxy-6-methylcyclohexa-3,5-dienecarboxylate. o-Toluate + Oxygen + NADH + H+ <=> 1,2-Dihydroxy-6-methylcyclohexa-3,5-dienecarboxylate + NAD+ (R05428, EC 1.14.12.-). Catalysed by benzoate/toluate 1,2-dioxygenase subunit alpha: FA702_19330; benzoate/toluate 1,2-dioxygenase subunit beta: FA702_19335.
* m-Methylbenzoate => 1,6-Dihydroxy-5-methylcyclohexa-2,4-dienecarboxylate. m-Methylbenzoate + NADH + Oxygen + H+ <=> 1,6-Dihydroxy-5-methylcyclohexa-2,4-dienecarboxylate + NAD+ (R05665, EC 1.14.12.-). Catalysed by benzoate/toluate 1,2-dioxygenase subunit alpha: FA702_19330; benzoate/toluate 1,2-dioxygenase subunit beta: FA702_19335.
* Toluate => cis-1,2-Dihydroxy-4-methylcyclohexa-3,5-diene-1-carboxylate. Toluate + Oxygen + NADPH + H+ <=> cis-1,2-Dihydroxy-4-methylcyclohexa-3,5-diene-1-carboxylate + NADP+ (R05291, EC 1.14.12.-). Catalysed by benzoate/toluate 1,2-dioxygenase subunit alpha: FA702_19330; benzoate/toluate 1,2-dioxygenase subunit beta: FA702_19335.
